Ascorbate and aldarate metabolism - Pandoraea pnomenusa 3kgm
KEGG pathway ppk00053
Organism: Pandoraea pnomenusa 3kgm (Prokaryotes > Bacteria > Betaproteobacteria > Pandoraea)
The steps and any description are KEGG's general ones. This genome's genes are matched to them by orthology.
Class: Metabolism > Carbohydrate metabolism

Reactions:
UDP-glucose => UDP-glucuronate. UDP-glucose + H2O + 2 NAD+ <=> UDP-glucuronate + 2 NADH + 2 H+ (R00286, EC 1.1.1.22). Catalysed by UDPglucose 6-dehydrogenase: U875_17710.
D-Glucuronolactone <=> D-Glucarate. D-Glucuronolactone + NAD+ + 2 H2O <=> D-Glucarate + NADH + H+ (R02957, EC 1.2.1.3). Catalysed by aldehyde dehydrogenase (NAD+): U875_06845, U875_12615, U875_17435.
D-Glucarate <=> 5-Dehydro-4-deoxy-D-glucarate. D-Glucarate <=> 5-Dehydro-4-deoxy-D-glucarate + H2O (R02752, EC 4.2.1.40). Catalysed by glucarate dehydratase: U875_03650, gudD (U875_09060).
5-Dehydro-4-deoxy-D-glucarate <=> 2,5-Dioxopentanoate. 5-Dehydro-4-deoxy-D-glucarate <=> 2,5-Dioxopentanoate + H2O + CO2 (R02279, EC 4.2.1.41). Catalysed by 5-dehydro-4-deoxyglucarate dehydratase: U875_03695.
2,5-Dioxopentanoate <=> 2-Oxoglutarate. 2,5-Dioxopentanoate + NADP+ + H2O <=> 2-Oxoglutarate + NADPH + H+ (R00264, EC 1.2.1.26, 1.2.1.3). Catalysed by aldehyde dehydrogenase (NAD+): U875_06845, U875_12615, U875_17435; 2,5-dioxopentanoate dehydrogenase: U875_03690.
D-Glucarate <=> 2-Dehydro-3-deoxy-D-glucarate. D-Glucarate <=> 2-Dehydro-3-deoxy-D-glucarate + H2O (R08056, EC 4.2.1.40). Catalysed by glucarate dehydratase: U875_03650, gudD.
D-Galacturonate => D-Galactaro-1,5-lactone. D-Galacturonate + NAD+ <=> D-Galactaro-1,5-lactone + NADH + H+ (R10841, EC 1.1.1.203). Catalysed by uronate dehydrogenase: U875_00500.
D-Galactarate <=> 5-Dehydro-4-deoxy-D-glucarate. D-Galactarate <=> 5-Dehydro-4-deoxy-D-glucarate + H2O (R05608, EC 4.2.1.42). Catalysed by galactarate dehydratase: garD (U875_17940).
